One subsystem of AGORA2 Lactobacillus paracasei subsp paracasei Lpp225, a genome-scale metabolic model of Lactobacillus paracasei subsp paracasei Lpp225, version 2.01: 11 reactions and 10 genes.
Reactions are grouped by the subsystem they have in other AGORA2 strains.

1. acetyl-CoA C-acyltransferase (butanoyl-CoA) (r), EC 2.3.1.16
   Acetyl-CoA + Butanoyl-CoA <-> 3-Oxohexanoyl-CoA + CoA  (cytoplasm)
   Genes: WP_003566054.1 or LPP225_RS09980 or LPP225_RS09980

2. acetyl-CoA C-acyltransferase (hexanoyl-CoA) (r), EC 2.3.1.16
   Acetyl-CoA + Hexanoyl-CoA (n-C6:0CoA) <-> 3-Oxooctanoyl-CoA + CoA  (cytoplasm)
   Genes: WP_003566054.1 or LPP225_RS09980

3. acetyl-CoA C-acyltransferase (octanoyl-CoA) (r), EC 2.3.1.16
   Acetyl-CoA + Octanoyl-CoA (n-C8:0CoA) <-> 3-Oxodecanoyl-CoA + CoA  (cytoplasm)
   Genes: LPP225_RS09980 or WP_003566054.1

4. acetyl-CoA C-acyltransferase (decanoyl-CoA) (r), EC 2.3.1.16
   Acetyl-CoA + Decanoyl-CoA (n-C10:0CoA) <-> 3-Oxododecanoyl-CoA + CoA  (cytoplasm)
   Genes: LPP225_RS09980 or WP_003566054.1

5. acetyl-CoA C-acyltransferase (dodecanoyl-CoA) (r), EC 2.3.1.16
   Acetyl-CoA + Dodecanoyl-CoA (n-C12:0CoA) <-> 3-Oxotetradecanoyl-CoA + CoA  (cytoplasm)
   Genes: LPP225_RS09980 or WP_003566054.1

6. acetyl-CoA C-acyltransferase (tetradecanoyl-CoA) (r), EC 2.3.1.16
   Acetyl-CoA + Tetradecanoyl-CoA (n-C14:0CoA) <-> 3-oxopalmitoyl-CoA(4-) + CoA  (cytoplasm)
   Genes: WP_003566054.1 or LPP225_RS09980

7. O-Acylcarnitine acylhydrolase
   H2O + O-Acylcarnitine <-> R total + L-Carnitine + H+  (cytoplasm)
   Genes: WP_003574263.1 or LPP225_RS05455

8. Acetyl Coenzyme A Carboxylase, EC 6.4.1.2
   Acetyl-CoA + ATP + Bicarbonate -> ADP + H+ + Malonyl-CoA + phosphate  (cytoplasm)
   Genes: LPP225_RS09480

9. Malonyl Coenzyme A-Acp Transacylase, EC 2.3.1.85
   acyl carrier protein + Malonyl-CoA <-> CoA + Malonyl-[acyl-carrier protein]  (cytoplasm)
   Genes: LPP225_RS06375

10. Acetyl Coenzyme A Acp Transacylase, EC 2.3.1.38
   acyl carrier protein + Acetyl-CoA <-> Acetyl-ACP + CoA  (cytoplasm)
   Genes: LPP225_RS06385 and LPP225_RS06360

11. Palmitoyl-CoA:retinol O-acyltransferase
   O2 + Palmitoyl-CoA (n-C16:0CoA) + All-trans-Retinol -> Retinyl Palmitate + CoA + H2O  (cytoplasm)
   Genes: WP_003574311.1 or LPP225_RS07260

Genes: WP_003566054.1, LPP225_RS09980, WP_003574263.1, LPP225_RS05455, LPP225_RS09480, LPP225_RS06385, LPP225_RS06360, LPP225_RS06375, WP_003574311.1, LPP225_RS07260

Subsystem: Fatty acid oxidation